ammonia assimilation cycle II in an organism or community that the file does not name
Subsystem of SGB_021 (petemeng/metagenomics-best-practices), a genome-scale metabolic model of an organism or community that the file does not name. It holds 5 reactions and 4 genes.

reaction | equation | compartment | EC | gene rule | PMID
rxn31278_c0: glutamine synthetase, putative | NH3 + ATP + Undecaprenyl-diphospho-N-acetylmuramoyl-(N-acetylglucosamine)-L-alanyl-D-glutamyl-L-lysyl-D-alanyl-D-alanine → Phosphate + H+ + ADP + Undecaprenyl-diphospho-N-acetylmuramoyl-(N-acetylglucosamine)-L-alanyl-D-glutaminyl-L-lysyl-D-alanyl-D-alanine | cytosol | 6.3.1.2 | SGB_021__k141_12520_8 | -
rxn31279_c0: glutamine synthetase, putative | NH3 + ATP + Undecaprenyl-diphospho-N-acetylmuramoyl--N-acetylglucosamine-L-ala-D-glu-meso-2-6-diaminopimeloyl-D-ala-D-ala → Phosphate + H+ + ADP + Undecaprenyl-diphospho-N-acetylmuramoyl-(N-acetylglucosamine)-L-alanyl-D-glutaminyl-meso-2,6-diaminopimeloyl-D-alanyl-D-alanine | cytosol | 6.3.1.2 | SGB_021__k141_12520_8 | -
rxn00184_c0: L-Glutamate:NADP+ oxidoreductase (deaminating) | H2O + NADP + L-Glutamate ⇌ H+ + NH3 + NADPH + 2-Oxoglutarate | cytosol | 1.4.1.3, 1.4.1.4 | (SGB_021__k141_14145_1 and SGB_021__k141_14145_2) or SGB_021__k141_51095_10 | -
rxn05760_c0: L-Glutamate:ferredoxin oxidoreductase (transaminating) | 2 H+ + 2-Oxoglutarate + L-Glutamine + 2 Reducedferredoxin → 2 L-Glutamate + 2 Oxidizedferredoxin | cytosol | 1.4.7.1 | SGB_021__k141_14145_1 | -
rxn00187_c0: L-Glutamate:ammonia ligase (ADP-forming) | NH3 + ATP + L-Glutamate → Phosphate + H+ + ADP + L-Glutamine | cytosol | 6.3.1.2 | SGB_021__k141_12520_8 | -